AGORA2 Escherichia coli KTE64: Glycerophospholipid metabolism (part 2 of 2)
Organism: Escherichia coli KTE64
205 reactions and 75 genes.

- 1-isotetradecanoyl-sn-glycerol 3-phosphate (12-methyl-tridecanoyl, iso-C14) + fa1coa,Iso-C14:0 CoA Isotetradecanoyl-CoA -> CoA + H+ + 1,2-diisotetradecanoyl-sn-glycerol 3-phosphate (12-methyl-tridecanoyl, iso-C14) in the cytosol. isotetradecanoyl-1-acylglycerol-3-phosphate O-acyltransferase (EC 2.3.1.51), encoded by WP_000965712.1 or A1U1_RS08920. MetaNetX MNXR28673.
- CTP + H+ + 1,2-diisotetradecanoyl-sn-glycerol 3-phosphate (12-methyl-tridecanoyl, iso-C14) -> CDP-1,2-diisotetradecanoylglycerol (12-methyl-tridecanoyl, iso-C14) + Diphosphate in the cytosol. isotetradecanoyl-phosphatidate cytidylyltransferase (EC 2.7.7.41), encoded by WP_000922446.1 or A1U1_RS17755 or A1U1_RS01085. MetaNetX MNXR80503.
- CDP-1,2-diisotetradecanoylglycerol (12-methyl-tridecanoyl, iso-C14) + Glycerol 3-phosphate -> CMP + H+ + Phosphatidylglycerophosphate (12-methyltridecanoyl, iso-C14) in the cytosol. isotetradecanoyl-CDPdiacylglycerolsn-glycerol-3-phosphate 3-phosphatidyltransferase (EC 2.7.8.5), encoded by A1U1_RS17760 or A1U1_RS15020 or WP_001160187.1. MetaNetX MNXR28718.
- H2O + Phosphatidylglycerophosphate (12-methyltridecanoyl, iso-C14) -> Phosphatidylglycerol (12-methyltridecanoyl, iso-C14) + phosphate in the cytosol. isotetradecanoyl-Phosphatidylglycerophosphate phosphohydrolase (EC 3.1.3.27), encoded by (WP_000154044.1 or A1U1_RS22845) or (WP_001256538.1 or A1U1_RS18310). MetaNetX MNXR28724.
- CDP-1,2-diisotetradecanoylglycerol (12-methyl-tridecanoyl, iso-C14) + L-serine -> CMP + H+ + Phosphatidylserine (12-methyl-tridecanoyl, iso-C14) in the cytosol. isotetradecanoyl-CDPdiacylglycerol-serine O-phosphatidyltransferase (EC 2.7.8.8), encoded by A1U1_RS11285. MetaNetX MNXR28685.
- H+ + Phosphatidylserine (12-methyl-tridecanoyl, iso-C14) -> CO2 + Phosphatidylethanolamine (12-methyl-tridecanoyl, iso-C14) in the cytosol. isotetradecanoyl-phosphatidylserine decarboxylase (EC 4.1.1.65), encoded by A1U1_RS02965. MetaNetX MNXR28691.
- Glycerol 3-phosphate + H+ + fa3coa,Iso-C15:0 CoA Isopentadecanoyl-CoA -> 1-isopentadecanoyl-sn-glycerol 3-phosphate (13-methyl-tetradecanoyl, iso-C15) + CoA in the cytosol. isopentadecanoyl-glycerol-3-phosphate O-acyltransferase (EC 2.3.1.15), encoded by (WP_001272796.1 or A1U1_RS03575) or (A1U1_RS19380 and A1U1_RS08710). MetaNetX MNXR28665.
- 1-isopentadecanoyl-sn-glycerol 3-phosphate (13-methyl-tetradecanoyl, iso-C15) + fa3coa,Iso-C15:0 CoA Isopentadecanoyl-CoA -> CoA + H+ + 1,2-diisopentadecanoyl-sn-glycerol 3-phosphate (13-methyl-tetradecanoyl, iso-C15) in the cytosol. isopentadecanoyl-1-acylglycerol-3-phosphate O-acyltransferase (EC 2.3.1.51), encoded by A1U1_RS08920 or WP_000965712.1. MetaNetX MNXR28674.
- CTP + H+ + 1,2-diisopentadecanoyl-sn-glycerol 3-phosphate (13-methyl-tetradecanoyl, iso-C15) -> CDP-1,2-diisopentadecanoylglycerol (13-methyl-tetradecanoyl, iso-C15) + Diphosphate in the cytosol. isopentadecanoyl-phosphatidate cytidylyltransferase (EC 2.7.7.41), encoded by A1U1_RS17755 or WP_000922446.1 or A1U1_RS01085. MetaNetX MNXR80504.
- CDP-1,2-diisopentadecanoylglycerol (13-methyl-tetradecanoyl, iso-C15) + Glycerol 3-phosphate -> CMP + H+ + Phosphatidylglycerophosphate (13-methyltetradecanoyl, iso-C15) in the cytosol. isopentadecanoyl-CDPdiacylglycerolsn-glycerol-3-phosphate 3-phosphatidyltransferase (EC 2.7.8.5), encoded by WP_001160187.1 or A1U1_RS17760 or A1U1_RS15020. MetaNetX MNXR28719.
- H2O + Phosphatidylglycerophosphate (13-methyltetradecanoyl, iso-C15) -> Phosphatidylglycerol (13-methyltetradecanoyl, iso-C15) + phosphate in the cytosol. isopentadecanoyl-Phosphatidylglycerophosphate phosphohydrolase (EC 3.1.3.27), encoded by (A1U1_RS22845 or WP_000154044.1) or (WP_001256538.1 or A1U1_RS18310). MetaNetX MNXR28725.
- CDP-1,2-diisopentadecanoylglycerol (13-methyl-tetradecanoyl, iso-C15) + L-serine -> CMP + H+ + Phosphatidylserine (13-methyl-tetradecanoyl, iso-C15) in the cytosol. isopentadecanoyl-CDPdiacylglycerol-serine O-phosphatidyltransferase (EC 2.7.8.8), encoded by A1U1_RS11285. MetaNetX MNXR28686.
- H+ + Phosphatidylserine (13-methyl-tetradecanoyl, iso-C15) -> CO2 + Phosphatidylethanolamine (13-methyl-tetradecanoyl, iso-C15) in the cytosol. isopentadecanoyl-phosphatidylserine decarboxylase (EC 4.1.1.65), encoded by A1U1_RS02965. MetaNetX MNXR28692.
- Glycerol 3-phosphate + H+ + fa6coa,Iso-C16:0 CoA Isohexadecanoyl-CoA -> 1-isohexadecanoyl-sn-glycerol 3-phosphate (14-methyl-pentadecanoyl, iso-C16) + CoA in the cytosol. isohexadecanoyl-glycerol-3-phosphate O-acyltransferase (EC 2.3.1.15), encoded by (WP_001272796.1 or A1U1_RS03575) or (A1U1_RS08710 and A1U1_RS19380). MetaNetX MNXR28667.
- 1-isohexadecanoyl-sn-glycerol 3-phosphate (14-methyl-pentadecanoyl, iso-C16) + fa6coa,Iso-C16:0 CoA Isohexadecanoyl-CoA -> CoA + H+ + 1,2-diisohexadecanoyl-sn-glycerol 3-phosphate (14-methyl-pentadecanoyl, iso-C16) in the cytosol. isohexadecanoyl-1-acylglycerol-3-phosphate O-acyltransferase (EC 2.3.1.51), encoded by WP_000965712.1 or A1U1_RS08920. MetaNetX MNXR28676.
- CTP + H+ + 1,2-diisohexadecanoyl-sn-glycerol 3-phosphate (14-methyl-pentadecanoyl, iso-C16) -> CDP-1,2-diisohexadecanoylglycerol (14-methyl-pentadecanoyl, iso-C16) + Diphosphate in the cytosol. isohexadecanoyl-phosphatidate cytidylyltransferase (EC 2.7.7.41), encoded by WP_000922446.1 or A1U1_RS17755 or A1U1_RS01085. MetaNetX MNXR80506.
- CDP-1,2-diisohexadecanoylglycerol (14-methyl-pentadecanoyl, iso-C16) + Glycerol 3-phosphate -> CMP + H+ + Phosphatidylglycerophosphate (14-methylpentadecanoyl, iso-C16) in the cytosol. isohexadecanoyl-CDPdiacylglycerolsn-glycerol-3-phosphate 3-phosphatidyltransferase (EC 2.7.8.5), encoded by WP_001160187.1 or A1U1_RS17760 or A1U1_RS15020. MetaNetX MNXR28721.
- H2O + Phosphatidylglycerophosphate (14-methylpentadecanoyl, iso-C16) -> Phosphatidylglycerol (14-methylpentadecanoyl, iso-C16) + phosphate in the cytosol. isohexadecanoyl-Phosphatidylglycerophosphate phosphohydrolase (EC 3.1.3.27), encoded by (A1U1_RS22845 or WP_000154044.1) or (WP_001256538.1 or A1U1_RS18310). MetaNetX MNXR28727.
- CDP-1,2-diisohexadecanoylglycerol (14-methyl-pentadecanoyl, iso-C16) + L-serine -> CMP + H+ + Phosphatidylserine (14-methyl-pentadecanoyl, iso-C16) in the cytosol. isohexadecanoyl-CDPdiacylglycerol-serine O-phosphatidyltransferase (EC 2.7.8.8), encoded by A1U1_RS11285. MetaNetX MNXR28688.
- H+ + Phosphatidylserine (14-methyl-pentadecanoyl, iso-C16) -> CO2 + Phosphatidylethanolamine (14-methyl-pentadecanoyl, iso-C16) in the cytosol. isohexadecanoyl-phosphatidylserine decarboxylase (EC 4.1.1.65), encoded by A1U1_RS02965. MetaNetX MNXR28694.
- Glycerol 3-phosphate + fa11coa, Iso-C17:0 CoA Isoheptadecanoyl-CoA -> 1-isoheptadecanoyl-sn-glycerol 3-phosphate (15-methyl-hexadecanoyl, iso-C17) + CoA in the cytosol. isoheptadecanoyl-glycerol-3-phosphate O-acyltransferase (EC 2.3.1.15), encoded by (WP_001272796.1 or A1U1_RS03575) or (A1U1_RS08710 and A1U1_RS19380). MetaNetX MNXR28662.
- 1-isoheptadecanoyl-sn-glycerol 3-phosphate (15-methyl-hexadecanoyl, iso-C17) + fa11coa, Iso-C17:0 CoA Isoheptadecanoyl-CoA -> CoA + 1,2-diisoheptadecanoyl-sn-glycerol 3-phosphate (15-methyl-hexadecanoyl, iso-C17) in the cytosol. isoheptadecanoyl-1-acylglycerol-3-phosphate O-acyltransferase (EC 2.3.1.51), encoded by A1U1_RS08920 or WP_000965712.1. MetaNetX MNXR28672.
- CTP + H+ + 1,2-diisoheptadecanoyl-sn-glycerol 3-phosphate (15-methyl-hexadecanoyl, iso-C17) -> CDP-1,2-diisoheptadecanoylglycerol (15-methyl-hexadecanoyl, iso-C17) + Diphosphate in the cytosol. isoheptadecanoyl-phosphatidate cytidylyltransferase (EC 2.7.7.41), encoded by A1U1_RS17755 or WP_000922446.1 or A1U1_RS01085. MetaNetX MNXR80501.
- CDP-1,2-diisoheptadecanoylglycerol (15-methyl-hexadecanoyl, iso-C17) + Glycerol 3-phosphate -> CMP + H+ + Phosphatidylglycerophosphate (15-methyl-hexadecanoyl, iso-C17) in the cytosol. isoheptadecanoyl-CDPdiacylglycerolsn-glycerol-3-phosphate 3-phosphatidyltransferase (EC 2.7.8.5), encoded by WP_001160187.1 or A1U1_RS15020 or A1U1_RS17760. MetaNetX MNXR28716.
- H2O + Phosphatidylglycerophosphate (15-methyl-hexadecanoyl, iso-C17) -> Phosphatidylglycerol (15-methyl-hexadecanoyl, iso-C17) + phosphate in the cytosol. isoheptadecanoyl-Phosphatidylglycerophosphate phosphohydrolase (EC 3.1.3.27), encoded by (WP_000154044.1 or A1U1_RS22845) or (A1U1_RS18310 or WP_001256538.1). MetaNetX MNXR28722.
- CDP-1,2-diisoheptadecanoylglycerol (15-methyl-hexadecanoyl, iso-C17) + L-serine -> CMP + H+ + Phosphatidylserine (15-methyl-hexadecanoyl, iso-C17) in the cytosol. isoheptadecanoyl-CDPdiacylglycerol-serine O-phosphatidyltransferase (EC 2.7.8.8), encoded by A1U1_RS11285. MetaNetX MNXR28683.
- H+ + Phosphatidylserine (15-methyl-hexadecanoyl, iso-C17) -> CO2 + Phosphatidylethanolamine (15-methyl-hexadecanoyl, iso-C17) in the cytosol. isoheptadecanoyl-phosphatidylserine decarboxylase (EC 4.1.1.65), encoded by A1U1_RS02965. MetaNetX MNXR28689.
- Glycerol 3-phosphate + NAD+ <-> Dihydroxyacetone phosphate + H+ + NADH in the cytosol. Glycerol-3-Phosphate Dehydrogenase (NAD) (EC 1.1.1.94), encoded by A1U1_RS06005 or A1U1_RS06005. MetaNetX MNXR2438.
- Dihydroxyacetone phosphate + H2O -> glycerone + phosphate in the cytosol. Alkaline Phosphatase (EC 3.1.3.1), encoded by (WP_000814399.1 or A1U1_RS23010) or WP_000985541.1. MetaNetX MNXR662.
- Acyl coenzyme A + Dihydroxyacetone phosphate <-> 1-acylglycerone 3-phosphate(2-) + CoA + H+ in the cytosol. Acyl-CoA:glycerone-phosphate O-acyltransferase, encoded by A1U1_RS03720 or WP_001122778.1.
- Glycerol 3-phosphate + NADP+ -> Dihydroxyacetone phosphate + H+ + NADPH in the cytosol. glycerol-3-phosphate dehydrogenase (NADP) (EC 1.1.1.94), encoded by A1U1_RS06005 or A1U1_RS06005. Rhea 11099; KEGG R00844; MetaNetX MNXR99877.
- Glycerol 3-phosphate + Ubiquinone-8 -> Dihydroxyacetone phosphate + Ubiquinol-8 in the cytosol. glycerol-3-phosphate dehydrogenase (ubiquinone-8) (EC 1.1.99.5), encoded by WP_000448141.1. MetaNetX MNXR69074.
- Glycerol 3-phosphate + Menaquinone 8 -> Dihydroxyacetone phosphate + Menaquinol 8 in the cytosol. glycerol-3-phosphate dehydrogenase (menaquinone-8) (EC 1.1.99.5), encoded by A1U1_RS06950 or ((A1U1_RS12910 or WP_000857273.1) and (A1U1_RS12905 or WP_001209921.1)). MetaNetX MNXR26706.
- 2-Demethylmenaquinone 8 + Glycerol 3-phosphate -> 2-Demethylmenaquinol 8 + Dihydroxyacetone phosphate in the cytosol. glycerol-3-phosphate dehydrogenase (demethylmenaquinone-8) (EC 1.1.99.5), encoded by A1U1_RS06950 or ((A1U1_RS12905 or WP_001209921.1) and (A1U1_RS12910 or WP_000857273.1)). MetaNetX MNXR69075.
- FAD + Glycerol 3-phosphate -> Dihydroxyacetone phosphate + FADH2 in the cytosol. glycerol 3 phosphate dehydrogenase FAD irreversible, encoded by (WP_001209921.1 or A1U1_RS12905) or A1U1_RS06950 or (A1U1_RS12910 or WP_000857273.1) or WP_000448141.1.
- CDP-1,2-ditetradecanoylglycerol + L-serine -> CMP + H+ + phosphatidylserine (ditetradecanoyl, n-C14:0) in the cytosol. Phosphatidylserine syntase (n-C14:0) (EC 2.7.8.8), encoded by A1U1_RS11285. MetaNetX MNXR69813.
- H+ + phosphatidylserine (ditetradecanoyl, n-C14:0) -> CO2 + phosphatidylethanolamine (ditetradecanoyl, n-C14:0) in the cytosol. Phosphatidylserine decarboxylase (n-C14:0) (EC 4.1.1.65), encoded by A1U1_RS02965. MetaNetX MNXR69802.
- N-Acyl-L-amino acid + H2O <-> R total + H+ + L-2-Amino acid in the cytosol. N-Acyl-L-amino-acid amidohydrolase, encoded by WP_001277801.1.
- ATP + CoA + Pimelate -> AMP + Pimeloyl-CoA + Diphosphate in the cytosol. 6-carboxyhexanoate-CoA ligase (EC 6.2.1.14), no gene assigned. MetaNetX MNXR1141.
- choline phosphate(1-) + CTP + H+ -> CDPcholine + Diphosphate in the cytosol. Choline Phosphate Cytididyltransferase (EC 2.7.7.15), encoded by WP_071840643.1. Rhea 19000; KEGG R01890; MetaNetX MNXR96686.
- 1-Alkenyl-2-acylglycerol + CDPcholine <-> Choline plasmalogen + CMP + H+ in the cytosol. CDPcholine:1-alkenyl-2-acylglycerol cholinephosphotransferase, encoded by WP_001297350.1.
- CTP + H+ + N-Trimethyl-2-aminoethylphosphonate -> CMP-N-trimethyl-2-aminoethylphosphonate + Diphosphate in the cytosol. Choline-Phosphate Cytidylyltransferase (EC 2.7.7.15), encoded by WP_071840643.1.
- 1,2-Diacyl-sn-glycerol (didodecanoyl, n-C12:0) + ATP -> ADP + H+ + 1,2-didodecanoyl-sn-glycerol 3-phosphate in the cytosol. diacylglycerol kinase (n-C12:0) (EC 2.7.1.107), encoded by A1U1_RS03570 or WP_000002907.1. MetaNetX MNXR94179.
- 1,2-Diacyl-sn-glycerol (ditetradecanoyl, n-C14:0) + ATP -> ADP + H+ + 1,2-ditetradecanoyl-sn-glycerol 3-phosphate in the cytosol. diacylglycerol kinase (n-C14:0) (EC 2.7.1.107), encoded by A1U1_RS03570 or WP_000002907.1. MetaNetX MNXR94180.
- 1,2-Diacyl-sn-glycerol (ditetradec-7-enoyl, n-C14:1) + ATP -> ADP + H+ + 1,2-ditetradec-7-enoyl-sn-glycerol 3-phosphate in the cytosol. diacylglycerol kinase (n-C14:1) (EC 2.7.1.107), encoded by A1U1_RS03570 or WP_000002907.1. MetaNetX MNXR94181.
- 1,2-Diacyl-sn-glycerol (dihexadecanoyl, n-C16:0) + ATP -> ADP + H+ + 1,2-dihexadecanoyl-sn-glycerol 3-phosphate in the cytosol. diacylglycerol kinase (n-C16:0) (EC 2.7.1.107), encoded by WP_000002907.1 or A1U1_RS03570. MetaNetX MNXR82117.
- 1,2-Diacyl-sn-glycerol (dihexadec-9-enoyl, n-C16:1) + ATP -> ADP + H+ + 1,2-dihexadec-9-enoyl-sn-glycerol 3-phosphate in the cytosol. diacylglycerol kinase (n-C16:1) (EC 2.7.1.107), encoded by WP_000002907.1 or A1U1_RS03570. MetaNetX MNXR94182.
- 1,2-Diacyl-sn-glycerol (dioctadecanoyl, n-C18:0) + ATP -> ADP + H+ + 1,2-dioctadecanoyl-sn-glycerol 3-phosphate in the cytosol. diacylglycerol kinase (n-C18:0) (EC 2.7.1.107), encoded by WP_000002907.1 or A1U1_RS03570. MetaNetX MNXR94183.
- 1,2-Diacyl-sn-glycerol (dioctadec-11-enoyl, n-C18:1) + ATP -> ADP + H+ + 1,2-dioctadec-11-enoyl-sn-glycerol 3-phosphate in the cytosol. diacylglycerol kinase (n-C18:1) (EC 2.7.1.107), encoded by A1U1_RS03570 or WP_000002907.1. MetaNetX MNXR94184.
- (2-Aminoethyl)phosphonate + CTP + H+ -> CMP-2-aminoethylphosphonate + Diphosphate in the cytosol. Ethanolamine-Phosphate Cytidylyltransferase (EC 2.7.7.14), encoded by A1U1_RS21930.
- sn-Glycero-3-phosphocholine + H2O -> Choline + Glycerol 3-phosphate + H+ in the cytosol. Glycerophosphodiester Phosphodiesterase (Glycerophosphocholine) (EC 3.1.4.2, 3.1.4.46), encoded by (WP_000073599.1 or WP_000779090.1 or A1U1_RS06840) or A1U1_RS12920. Rhea 16064; KEGG R01030; MetaNetX MNXR100410.
- Choline + NADP+ <-> betaine aldehyde + H+ + NADPH in the cytosol. Choline dehydrogenase (NADP), encoded by A1U1_RS02390 or WP_001148851.1 or WP_001058802.1 or A1U1_RS18500 or A1U1_RS17420 or WP_000645212.1 or A1U1_RS06125 or A1U1_RS23255.
- cholesterol + Phosphatidylcholine -> lysophosphatidylcholine + cholesterol ester in the cytosol. Phosphatidylcholine:Sterol O-Acyltransferase (EC 2.3.1.43), encoded by WP_000524988.1 or WP_000118824.1 or A1U1_RS21000. Rhea 21207; KEGG R02114.
- 2-Acyl-Sn-Glycero-3-Phosphocholine <-> lysophosphatidylcholine in the cytosol. Lysolecithin 2,3-acylmutase, encoded by A1U1_RS08140 or WP_000071134.1.
- 1,2-Dianteisoheptadecanoyl-sn-glycerol + ATP -> ADP + H+ + 1,2-dianteisoheptadecanoyl-sn-glycerol 3-phosphate (14-methyl-hexadecanoyl, anteiso-C17) in the cytosol. anteisoheptadecanoyl-Diacylglycerol kinase (EC 2.7.1.107), encoded by WP_000002907.1 or A1U1_RS03570. MetaNetX MNXR28711.
- 1,2-Dianteisopentadecanoyl-sn-glycerol + ATP -> ADP + H+ + 1,2-dianteisopentadecanoyl-sn-glycerol 3-phosphate (12-methyl-tetradecanoyl, anteiso-C15) in the cytosol. anteisopentadecanoyl-Diacylglycerol kinase (EC 2.7.1.107), encoded by A1U1_RS03570 or WP_000002907.1. MetaNetX MNXR28714.
- 1,2-Diisoheptadecanoyl-sn-glycerol + ATP -> ADP + H+ + 1,2-diisoheptadecanoyl-sn-glycerol 3-phosphate (15-methyl-hexadecanoyl, iso-C17) in the cytosol. isoheptadecanoyl-Diacylglycerol kinase (EC 2.7.1.107), encoded by A1U1_RS03570 or WP_000002907.1. MetaNetX MNXR28710.
- 1,2-Diisohexadecanoyl-sn-glycerol + ATP -> ADP + H+ + 1,2-diisohexadecanoyl-sn-glycerol 3-phosphate (14-methyl-pentadecanoyl, iso-C16) in the cytosol. isohexadecanoyl-Diacylglycerol kinase (EC 2.7.1.107), encoded by A1U1_RS03570 or WP_000002907.1. MetaNetX MNXR28715.
- 1,2-Diisopentadecanoyl-sn-glycerol + ATP -> ADP + H+ + 1,2-diisopentadecanoyl-sn-glycerol 3-phosphate (13-methyl-tetradecanoyl, iso-C15) in the cytosol. isopentadecanoyl-Diacylglycerol kinase (EC 2.7.1.107), encoded by A1U1_RS03570 or WP_000002907.1. MetaNetX MNXR28713.
- 1,2-Diisotetradecanoyl-sn-glycerol + ATP -> ADP + H+ + 1,2-diisotetradecanoyl-sn-glycerol 3-phosphate (12-methyl-tridecanoyl, iso-C14) in the cytosol. isotetradecanoyl-Diacylglycerol kinase (EC 2.7.1.107), encoded by A1U1_RS03570 or WP_000002907.1. MetaNetX MNXR28712.
- 1-Acyl-sn-glycero-3-phosphoethanolamine (n-C12:0) + H2O -> laurate + sn-Glycero-3-phosphoethanolamine + H+ in the cytosol. Lysophospholipase L1 (2-acylglycerophosphoethanolamine, n-C12:0) (EC 3.1.1.5), encoded by A1U1_RS04810 or WP_000487654.1. MetaNetX MNXR94194.
- sn-Glycero-3-phosphoethanolamine + H2O -> Ethanolamine + Glycerol 3-phosphate + H+ in the cytosol. Glycerophosphodiester phosphodiesterase (Glycerophosphoethanolamine) (EC 3.1.4.46), encoded by (WP_000073599.1 or A1U1_RS06840 or WP_000779090.1) or A1U1_RS12920. MetaNetX MNXR2803.
- 1-Acyl-sn-glycero-3-phosphoethanolamine (n-C14:0) + H2O -> sn-Glycero-3-phosphoethanolamine + H+ + tetradecanoate (n-C14:0) in the cytosol. Lysophospholipase L1 (2-acylglycerophosphoethanolamine, n-C14:0) (EC 3.1.1.5), encoded by A1U1_RS04810 or WP_000487654.1. MetaNetX MNXR3277.
- 1-Acyl-sn-glycero-3-phosphoethanolamine (n-C14:1) + H2O -> sn-Glycero-3-phosphoethanolamine + H+ + tetradecenoate (n-C14:1) in the cytosol. Lysophospholipase L1 (2-acylglycerophosphoethanolamine, n-C14:1) (EC 3.1.1.5), encoded by A1U1_RS04810 or WP_000487654.1. MetaNetX MNXR94195.
- 1-Acyl-sn-glycero-3-phosphoethanolamine (n-C16:0) + H2O -> sn-Glycero-3-phosphoethanolamine + H+ + Hexadecanoate (n-C16:0) in the cytosol. Lysophospholipase L1 (2-acylglycerophosphoethanolamine, n-C16:0) (EC 3.1.1.5), encoded by A1U1_RS04810 or WP_000487654.1. MetaNetX MNXR3279.
- 1-Acyl-sn-glycero-3-phosphoethanolamine (n-C16:1) + H2O -> sn-Glycero-3-phosphoethanolamine + H+ + Hexadecenoate (n-C16:1) in the cytosol. Lysophospholipase L1 (2-acylglycerophosphoethanolamine, n-C16:1) (EC 3.1.1.5), encoded by WP_000487654.1 or A1U1_RS04810. MetaNetX MNXR94196.
- 1-Acyl-sn-glycero-3-phosphoethanolamine (n-C18:0) + H2O -> sn-Glycero-3-phosphoethanolamine + H+ + octadecanoate (n-C18:0) in the cytosol. Lysophospholipase L1 (2-acylglycerophosphoethanolamine, n-C18:0) (EC 3.1.1.5), encoded by A1U1_RS04810 or WP_000487654.1. MetaNetX MNXR80382.
- 1-Acyl-sn-glycero-3-phosphoethanolamine (n-C18:1) + H2O -> sn-Glycero-3-phosphoethanolamine + H+ + octadecenoate (n-C18:1) in the cytosol. Lysophospholipase L1 (2-acylglycerophosphoethanolamine, n-C18:1) (EC 3.1.1.5), encoded by A1U1_RS04810 or WP_000487654.1. MetaNetX MNXR80383.
- 1-Acyl-sn-glycero-3-phosphoglycerol (n-C12:0) + H2O -> laurate + Glycerophosphoglycerol + H+ in the cytosol. Lysophospholipase L1 (2-acylglycerophosphoglycerol, n-C12:0) (EC 3.1.1.5), encoded by A1U1_RS04810 or WP_000487654.1. MetaNetX MNXR94197.
- Glycerophosphoglycerol + H2O -> Glycerol 3-phosphate + Glycerol + H+ in the cytosol. Glycerophosphodiester phosphodiesterase (Glycerophosphoglycerol) (EC 3.1.4.46), encoded by (WP_000073599.1 or WP_000779090.1 or A1U1_RS06840) or A1U1_RS12920. MetaNetX MNXR69183.
- 1-Acyl-sn-glycero-3-phosphoglycerol (n-C14:0) + H2O -> Glycerophosphoglycerol + H+ + tetradecanoate (n-C14:0) in the cytosol. Lysophospholipase L1 (2-acylglycerophosphoglycerol, n-C14:0) (EC 3.1.1.5), encoded by WP_000487654.1 or A1U1_RS04810. MetaNetX MNXR94198.
- 1-Acyl-sn-glycero-3-phosphoglycerol (n-C14:1) + H2O -> Glycerophosphoglycerol + H+ + tetradecenoate (n-C14:1) in the cytosol. Lysophospholipase L1 (2-acylglycerophosphoglycerol, n-C14:1) (EC 3.1.1.5), encoded by WP_000487654.1 or A1U1_RS04810. MetaNetX MNXR94199.
- 1-Acyl-sn-glycero-3-phosphoglycerol (n-C16:0) + H2O -> Glycerophosphoglycerol + H+ + Hexadecanoate (n-C16:0) in the cytosol. Lysophospholipase L1 (2-acylglycerophosphoglycerol, n-C16:0) (EC 3.1.1.5), encoded by WP_000487654.1 or A1U1_RS04810. MetaNetX MNXR94200.
- 1-Acyl-sn-glycero-3-phosphoglycerol (n-C16:1) + H2O -> Glycerophosphoglycerol + H+ + Hexadecenoate (n-C16:1) in the cytosol. Lysophospholipase L1 (2-acylglycerophosphoglycerol, n-C16:1) (EC 3.1.1.5), encoded by A1U1_RS04810 or WP_000487654.1. MetaNetX MNXR94201.
- 1-Acyl-sn-glycero-3-phosphoglycerol (n-C18:0) + H2O -> Glycerophosphoglycerol + H+ + octadecanoate (n-C18:0) in the cytosol. Lysophospholipase L1 (2-acylglycerophosphoglycerol, n-C18:0) (EC 3.1.1.5), encoded by A1U1_RS04810 or WP_000487654.1. MetaNetX MNXR94202.
- 1-Acyl-sn-glycero-3-phosphoglycerol (n-C18:1) + H2O -> Glycerophosphoglycerol + H+ + octadecenoate (n-C18:1) in the cytosol. Lysophospholipase L1 (2-acylglycerophosphoglycerol, n-C18:1) (EC 3.1.1.5), encoded by A1U1_RS04810 or WP_000487654.1. MetaNetX MNXR69346.
- 2-dodecanoyl-sn-glycerol 3-phosphate + H2O -> laurate + Glycerol 3-phosphate + 2 H+ in the cytosol. Lysophospholipase L2 (2-acylglycerophosphotidate, n-C12:0) (EC 3.1.1.5), encoded by A1U1_RS04810 or WP_000487654.1. MetaNetX MNXR69347.
- 2-tetradecanoyl-sn-glycerol 3-phosphate + H2O -> Glycerol 3-phosphate + 2 H+ + tetradecanoate (n-C14:0) in the cytosol. Lysophospholipase L2 (2-acylglycerophosphotidate, n-C14:0) (EC 3.1.1.5), encoded by WP_000487654.1 or A1U1_RS04810. MetaNetX MNXR69348.
- 2-tetradec-7-enoyl-sn-glycerol 3-phosphate + H2O -> Glycerol 3-phosphate + 2 H+ + tetradecenoate (n-C14:1) in the cytosol. Lysophospholipase L2 (2-acylglycerophosphotidate, n-C14:1) (EC 3.1.1.5), encoded by WP_000487654.1 or A1U1_RS04810. MetaNetX MNXR69349.
- 2-hexadecanoyl-sn-glycerol 3-phosphate + H2O -> Glycerol 3-phosphate + 2 H+ + Hexadecanoate (n-C16:0) in the cytosol. Lysophospholipase L2 (2-acylglycerophosphotidate, n-C16:0) (EC 3.1.1.5), encoded by WP_000487654.1 or A1U1_RS04810. MetaNetX MNXR83224.
- 2-hexadec-9-enoyl-sn-glycerol 3-phosphate + H2O -> Glycerol 3-phosphate + 2 H+ + Hexadecenoate (n-C16:1) in the cytosol. Lysophospholipase L2 (2-acylglycerophosphotidate, n-C16:1) (EC 3.1.1.5), encoded by WP_000487654.1 or A1U1_RS04810. MetaNetX MNXR80385.
- 2-octadecanoyl-sn-glycerol 3-phosphate + H2O -> Glycerol 3-phosphate + 2 H+ + octadecanoate (n-C18:0) in the cytosol. Lysophospholipase L2 (2-acylglycerophosphotidate, n-C18:0) (EC 3.1.1.5), encoded by WP_000487654.1 or A1U1_RS04810. MetaNetX MNXR83225.
- 2-octadec-11-enoyl-sn-glycerol 3-phosphate + H2O -> Glycerol 3-phosphate + 2 H+ + octadecenoate (n-C18:1) in the cytosol. Lysophospholipase L2 (2-acylglycerophosphotidate, n-C18:1) (EC 3.1.1.5), encoded by A1U1_RS04810 or WP_000487654.1. MetaNetX MNXR69352.
- 2-Acyl-sn-glycero-3-phosphoethanolamine (n-C12:0) + H2O -> laurate + sn-Glycero-3-phosphoethanolamine + H+ in the cytosol. Lysophospholipase L2 (2-acylglycerophosphoethanolamine, n-C12:0) (EC 3.1.1.5), encoded by WP_000487654.1 or A1U1_RS04810. MetaNetX MNXR94217.
- 2-Acyl-sn-glycero-3-phosphoethanolamine (n-C14:0) + H2O -> sn-Glycero-3-phosphoethanolamine + H+ + tetradecanoate (n-C14:0) in the cytosol. Lysophospholipase L2 (2-acylglycerophosphoethanolamine, n-C14:0) (EC 3.1.1.5), encoded by WP_000487654.1 or A1U1_RS04810. MetaNetX MNXR3312.
- 2-Acyl-sn-glycero-3-phosphoethanolamine (n-C14:1) + H2O -> sn-Glycero-3-phosphoethanolamine + H+ + tetradecenoate (n-C14:1) in the cytosol. Lysophospholipase L2 (2-acylglycerophosphoethanolamine, n-C14:1) (EC 3.1.1.5), encoded by WP_000487654.1 or A1U1_RS04810. MetaNetX MNXR94218.
- 2-Acyl-sn-glycero-3-phosphoethanolamine (n-C16:0) + H2O -> sn-Glycero-3-phosphoethanolamine + H+ + Hexadecanoate (n-C16:0) in the cytosol. Lysophospholipase L2 (2-acylglycerophosphoethanolamine, n-C16:0) (EC 3.1.1.5), encoded by A1U1_RS04810 or WP_000487654.1. MetaNetX MNXR69370.
- 2-Acyl-sn-glycero-3-phosphoethanolamine (n-C16:1) + H2O -> sn-Glycero-3-phosphoethanolamine + H+ + Hexadecenoate (n-C16:1) in the cytosol. Lysophospholipase L2 (2-acylglycerophosphoethanolamine, n-C16:1) (EC 3.1.1.5), encoded by WP_000487654.1 or A1U1_RS04810. MetaNetX MNXR94219.
- 2-Acyl-sn-glycero-3-phosphoethanolamine (n-C18:0) + H2O -> sn-Glycero-3-phosphoethanolamine + H+ + octadecanoate (n-C18:0) in the cytosol. Lysophospholipase L2 (2-acylglycerophosphoethanolamine, n-C18:0) (EC 3.1.1.5), encoded by WP_000487654.1 or A1U1_RS04810. MetaNetX MNXR69371.
- 2-Acyl-sn-glycero-3-phosphoethanolamine (n-C18:1) + H2O -> sn-Glycero-3-phosphoethanolamine + H+ + octadecenoate (n-C18:1) in the cytosol. Lysophospholipase L2 (2-acylglycerophosphoethanolamine, n-C18:1) (EC 3.1.1.5), encoded by A1U1_RS04810 or WP_000487654.1. MetaNetX MNXR94220.
- 2-Acyl-sn-glycero-3-phosphoglycerol (n-C12:0) + H2O -> laurate + Glycerophosphoglycerol + H+ in the cytosol. Lysophospholipase L2 (2-acylglycerophosphoglycerol, n-C12:0) (EC 3.1.1.5), encoded by A1U1_RS04810 or WP_000487654.1. MetaNetX MNXR94221.
- 2-Acyl-sn-glycero-3-phosphoglycerol (n-C14:0) + H2O -> Glycerophosphoglycerol + H+ + tetradecanoate (n-C14:0) in the cytosol. Lysophospholipase L2 (2-acylglycerophosphoglycerol, n-C14:0) (EC 3.1.1.5), encoded by A1U1_RS04810 or WP_000487654.1. MetaNetX MNXR94222.
- 2-Acyl-sn-glycero-3-phosphoglycerol (n-C14:1) + H2O -> Glycerophosphoglycerol + H+ + tetradecenoate (n-C14:1) in the cytosol. Lysophospholipase L2 (2-acylglycerophosphoglycerol, n-C14:1) (EC 3.1.1.5), encoded by WP_000487654.1 or A1U1_RS04810. MetaNetX MNXR94223.
- 2-Acyl-sn-glycero-3-phosphoglycerol (n-C16:0) + H2O -> Glycerophosphoglycerol + H+ + Hexadecanoate (n-C16:0) in the cytosol. Lysophospholipase L2 (2-acylglycerophosphoglycerol, n-C16:0) (EC 3.1.1.5), encoded by WP_000487654.1 or A1U1_RS04810. MetaNetX MNXR94224.
- 2-Acyl-sn-glycero-3-phosphoglycerol (n-C16:1) + H2O -> Glycerophosphoglycerol + H+ + Hexadecenoate (n-C16:1) in the cytosol. Lysophospholipase L2 (2-acylglycerophosphoglycerol, n-C16:1) (EC 3.1.1.5), encoded by A1U1_RS04810 or WP_000487654.1. MetaNetX MNXR94225.
- 2-Acyl-sn-glycero-3-phosphoglycerol (n-C18:0) + H2O -> Glycerophosphoglycerol + H+ + octadecanoate (n-C18:0) in the cytosol. Lysophospholipase L2 (2-acylglycerophosphoglycerol, n-C18:0) (EC 3.1.1.5), encoded by WP_000487654.1 or A1U1_RS04810. MetaNetX MNXR94226.
- 2-Acyl-sn-glycero-3-phosphoglycerol (n-C18:1) + H2O -> Glycerophosphoglycerol + H+ + octadecenoate (n-C18:1) in the cytosol. Lysophospholipase L2 (2-acylglycerophosphoglycerol, n-C18:1) (EC 3.1.1.5), encoded by A1U1_RS04810 or WP_000487654.1. MetaNetX MNXR94227.
- H2O + Serine phosphoethanolamine <-> O-phosphonatoethanaminium(1-) + H+ + L-serine in the cytosol. Serine-phosphoethanolamine ethanolaminephosphohydrolase, encoded by A1U1_RS08840.
- CTP + O-phosphonatoethanaminium(1-) + H+ -> CDP-ethanolamine(1-) + Diphosphate in the cytosol. Phosphoethanolamine Cytidyltransferase (EC 2.7.7.14), encoded by A1U1_RS21930. Rhea 24595; KEGG R02038; MetaNetX MNXR102498.
- 1-alkyl 2-acylglycerol + CDP-ethanolamine(1-) + H+ -> 1-alkyl 2-acylglycerol 3-phosphoethanolamine + CMP + H2O in the cytosol. Alkyl Acylglycerol Phosphoethanolamine Transferase, encoded by WP_000964131.1 or A1U1_RS01505.
- S-Adenosyl-L-methionine + O-phosphonatoethanaminium(1-) <-> N-methylethanolaminium phosphate(1-) + S-Adenosyl-L-homocysteine + H+ in the cytosol. S-Adenosyl-L-Methionine:Ethanolamine-Phosphate N-Methyltransferase (EC 2.1.1.103), encoded by WP_000139039.1. KEGG R02037; MetaNetX MNXR105345.
- N-methylethanolaminium phosphate(1-) + CTP + H+ <-> CDP-N-methylethanolamine + Diphosphate in the cytosol. CTP:N-methylethanolamine-phosphate cytidylyltransferase, encoded by A1U1_RS10275 or WP_000246137.1.